One subsystem of Pseudomonas aeruginosa UCBPP-PA14 (sidrho/Capstone-modeling), a genome-scale metabolic model of Pseudomonas aeruginosa UCBPP-PA14: 13 reactions and 17 genes.

1. Histidinol-phosphatase, EC 3.1.3.15
   H2O + L-histidinol-phosphate => Phosphate + H+ + L-Histidinol  (cytosol)
   Genes: PA14_00070 or sixA
   Rhea 14465, 14466; KEGG R03013; MetaNetX MNXR2969

2. Histidinol dehydrogenase, EC 1.1.1.23
   H2O + 2 NAD + L-Histidinol <=> 2 NADH + 3 H+ + L-Histidine  (cytosol)
   Genes: hisD
   Rhea 20641, 20642; KEGG R01158; MetaNetX MNXR2968

3. Histidinol-phosphate transaminase, EC 2.6.1.9
   2-Oxoglutarate + L-histidinol-phosphate <=> L-Glutamate + imidazole acetol-phosphate  (cytosol)
   Genes: hisC1 or hisC2 or hisC
   Rhea 23744, 23745; KEGG R03243; MetaNetX MNXR31722

4. ATP phosphoribosyltransferase, EC 2.4.2.17
   ATP + PRPP => PPi + Phosphoribosyl-ATP + H+  (cytosol)
   Genes: hisG
   Rhea 18473, 18474; KEGG R01071; MetaNetX MNXR68424
   Note: *JAB 04/28/14 - switched written direction of reaction, function is same; *JAB 01/28/14 - MetaCyc indicates reversibility, but functional description indicates direction as written

5. Phosphoribosyl-ATP pyrophosphatase, EC 3.6.1.31
   H2O + Phosphoribosyl-ATP => PPi + Phosphoribosyl-AMP + H+  (cytosol)
   Genes: hisE
   Rhea 22828, 22829; KEGG R04035; MetaNetX MNXR4426

6. Phosphoribosyl-AMP cyclohydrolase, EC 3.5.4.19
   H2O + Phosphoribosyl-AMP <=> phosphoribosylformiminoaicar-phosphate  (cytosol)
   Genes: hisI
   Rhea 20049, 20050; KEGG R04037; MetaNetX MNXR4424

7. 1-(5-phosphoribosyl)-5-[(5-phosphoribosylamino)methylideneamino)imidazole-4-carboxamide isomerase, EC 5.3.1.16
   phosphoribosylformiminoaicar-phosphate <=> phosphoribulosylformimino-AICAR-phosphate  (cytosol)
   Genes: hisA
   Rhea 15469, 15470; KEGG R04640; MetaNetX MNXR4439

8. Imidazole-glycerol-3-phosphate synthase, EC 4.1.3.-
   L-Glutamine + phosphoribulosylformimino-AICAR-phosphate => L-Glutamate + H+ + D-erythro-imidazol-glycerol-phosphate + AICAR  (cytosol)
   Genes: hisH1 and hisF1
   Rhea 24793, 24794; KEGG R04558; MetaNetX MNXR31741
   Note: *JAB 01/15/15 - added hisF to hisH, virulence related and only single operon compared to duplicate operons in PAO1; JAB 01/31/14 - switched reaction directionality syntax, function still matches SEED/MetaCyc

9. Imidazoleglycerol-phosphate dehydratase, EC 4.2.1.19
   D-erythro-imidazol-glycerol-phosphate => H2O + imidazole acetol-phosphate  (cytosol)
   Genes: hisB
   Rhea 11040, 11041; KEGG R03457; MetaNetX MNXR3090

10. Imidazolonepropionase, EC 3.5.2.7
   H2O + 4-Imidazolone-5-propanoate => N-Formimino-L-glutamate  (cytosol)
   Genes: hutI
   Rhea 23660, 23661; KEGG R02288; MetaNetX MNXR69293

11. Formimidoylglutamase, EC 3.5.3.8
   H2O + N-Formimino-L-glutamate => L-Glutamate + Formamide  (cytosol)
   Genes: hutG or hutG
   Rhea 22492, 22493; KEGG R02285; MetaNetX MNXR33152
   Note: *JAB 01/28/14 - SEED bounds wrong according to MetaCyc, switched irreversibility

12. FORGLUIH, EC 3.5.3.13
   H2O + N-Formimino-L-glutamate <=> NH3 + N-Formyl-L-glutamate  (cytosol)
   Genes: PA14_67440
   Rhea 22832, 22833; KEGG R02286; MetaNetX MNXR2274

13. Urocanase, EC 4.2.1.49
   4-Imidazolone-5-propanoate <=> H2O + Urocanate  (cytosol)
   Genes: hutU
   Rhea 13101, 13102; KEGG R02914; MetaNetX MNXR70063

Subsystem: Histidine metabolism